bin42.fa_assembly.RAST.mdl (vicru93/Community-scale-metabolic-modelling-in-AD): Purine metabolism
Organism: an organism or community that the file does not name
38 reactions and 36 genes.
The model file names no subsystems; reactions are grouped by the subsystem or pathway that their identifiers have in BiGG, VMH, KEGG or MetaCyc, so a group may be only a fragment of its pathway.

1. guanosine-3',5'-bis(diphosphate) 3'-diphosphohydrolase (rxn00242_c0), EC 3.1.7.2
   H2O + Guanosine 3',5'-bis(diphosphate) → PPi + GDP  (cytosol)
   Genes: bin42.fa_assembly.RAST.CDS.1056

2. ATP:AMP phosphotransferase (rxn00097_c0), EC 2.7.4.3
   ATP + AMP + H+ ⇌ 2 ADP  (cytosol)
   Genes: bin42.fa_assembly.RAST.CDS.856_mRNA and bin42.fa_assembly.RAST.CDS.856

3. 2'-Deoxyguanosine 5'-monophosphate phosphohydrolase (rxn01445_c0), EC 3.1.3.5
   H2O + dGMP → Phosphate + Deoxyguanosine  (cytosol)
   Genes: (bin42.fa_assembly.RAST.CDS.99 and bin42.fa_assembly.RAST.CDS.99_mRNA) or (bin42.fa_assembly.RAST.CDS.1596_mRNA and bin42.fa_assembly.RAST.CDS.1596)

4. Deoxyguanosine:orthophosphate ribosyltransferase (rxn01446_c0), EC 2.4.2.1, 2.4.2.4
   Phosphate + Deoxyguanosine ⇌ Guanine + deoxyribose-1-phosphate  (cytosol)
   Genes: bin42.fa_assembly.RAST.CDS.319_mRNA and bin42.fa_assembly.RAST.CDS.1273_mRNA and bin42.fa_assembly.RAST.CDS.1273 and bin42.fa_assembly.RAST.CDS.319

5. guanosine:phosphate alpha-D-ribosyltransferase (rxn01548_c0), EC 2.4.2.1, 2.4.2.15
   Phosphate + Guanosine ⇌ Guanine + Ribose 1-phosphate  (cytosol)
   Genes: bin42.fa_assembly.RAST.CDS.319_mRNA and bin42.fa_assembly.RAST.CDS.1273_mRNA and bin42.fa_assembly.RAST.CDS.1273 and bin42.fa_assembly.RAST.CDS.319

6. inosine:phosphate alpha-D-ribosyltransferase (rxn01358_c0), EC 2.4.2.1, 2.4.2.15
   Phosphate + Inosine ⇌ HYXN + Ribose 1-phosphate  (cytosol)
   Genes: bin42.fa_assembly.RAST.CDS.319_mRNA and bin42.fa_assembly.RAST.CDS.1273_mRNA and bin42.fa_assembly.RAST.CDS.1273 and bin42.fa_assembly.RAST.CDS.319

7. Deoxyinosine:orthophosphate ribosyltransferase (rxn01985_c0), EC 2.4.2.1, 2.4.2.4
   Phosphate + Deoxyinosine ⇌ HYXN + deoxyribose-1-phosphate  (cytosol)
   Genes: bin42.fa_assembly.RAST.CDS.319_mRNA and bin42.fa_assembly.RAST.CDS.1273_mRNA and bin42.fa_assembly.RAST.CDS.1273 and bin42.fa_assembly.RAST.CDS.319

8. Deoxyadenosine:orthophosphate ribosyltransferase (rxn01859_c0), EC 2.4.2.1
   Phosphate + Deoxyadenosine ⇌ Adenine + deoxyribose-1-phosphate  (cytosol)
   Genes: bin42.fa_assembly.RAST.CDS.319_mRNA and bin42.fa_assembly.RAST.CDS.1273_mRNA and bin42.fa_assembly.RAST.CDS.1273 and bin42.fa_assembly.RAST.CDS.319

9. Adenosine:phosphate alpha-D-ribosyltransferase (rxn01138_c0), EC 2.4.2.1
   Phosphate + Adenosine ⇌ Adenine + Ribose 1-phosphate  (cytosol)
   Genes: bin42.fa_assembly.RAST.CDS.319_mRNA and bin42.fa_assembly.RAST.CDS.1273_mRNA and bin42.fa_assembly.RAST.CDS.1273 and bin42.fa_assembly.RAST.CDS.319

10. Xanthosine:orthophosphate ribosyltransferase (rxn01649_c0), EC 2.4.2.1, 2.4.2.-
   Phosphate + Xanthosine ⇌ XAN + Ribose 1-phosphate  (cytosol)
   Genes: bin42.fa_assembly.RAST.CDS.319_mRNA and bin42.fa_assembly.RAST.CDS.1273_mRNA and bin42.fa_assembly.RAST.CDS.1273 and bin42.fa_assembly.RAST.CDS.319

11. 2'-Deoxyguanosine 5'-triphosphate:oxydized-thioredoxin 2'-oxidoreductase (rxn05234_c0), EC 1.17.4.2
   GTP + trdrd → H2O + dGTP + trdox  (cytosol)
   Genes: bin42.fa_assembly.RAST.CDS.254 and bin42.fa_assembly.RAST.CDS.254_mRNA

12. 5-phosphoribosylamine:diphosphate phospho-alpha-D-ribosyltransferase (glutamate-amidating) (rxn00790_c0), EC 2.4.2.14
   H2O + L-Glutamine + PRPP → PPi + L-Glutamate + H+ + 5-Phosphoribosylamine  (cytosol)
   Genes: bin42.fa_assembly.RAST.CDS.35 and bin42.fa_assembly.RAST.CDS.237 and bin42.fa_assembly.RAST.CDS.237_mRNA and bin42.fa_assembly.RAST.CDS.35_mRNA

13. 5-Phospho-D-ribosylamine:glycine ligase (ADP-forming) (rxn02895_c0), EC 6.3.4.13
   ATP + Glycine + 5-Phosphoribosylamine → ADP + Phosphate + H+ + GAR  (cytosol)
   Genes: bin42.fa_assembly.RAST.CDS.43_mRNA and bin42.fa_assembly.RAST.CDS.43

14. 10-Formyltetrahydrofolate:5'-phosphoribosylglycinamide formyltransferase (rxn03004_c0), EC 2.1.2.2
   10-Formyltetrahydrofolate + GAR ⇌ H+ + Tetrahydrofolate + N-Formyl-GAR  (cytosol)
   Genes: bin42.fa_assembly.RAST.CDS.41_mRNA and bin42.fa_assembly.RAST.CDS.41

15. 10-Formyltetrahydrofolate:5'-phosphoribosyl-5-amino-4-imidazolecarboxamide formyltransferase (rxn03137_c0), EC 2.1.2.3
   10-Formyltetrahydrofolate + AICAR ⇌ Tetrahydrofolate + FAICAR  (cytosol)
   Genes: bin42.fa_assembly.RAST.CDS.42

16. IMP 1,2-hydrolase (decyclizing) (rxn00832_c0), EC 3.5.4.10, 2.1.2.3
   H2O + IMP ⇌ FAICAR  (cytosol)
   Genes: bin42.fa_assembly.RAST.CDS.42

17. Adenosine 5'-monophosphate phosphohydrolase (rxn00132_c0), EC 3.1.3.5
   H2O + AMP → Phosphate + Adenosine  (cytosol)
   Genes: (bin42.fa_assembly.RAST.CDS.99 and bin42.fa_assembly.RAST.CDS.99_mRNA) or (bin42.fa_assembly.RAST.CDS.1596_mRNA and bin42.fa_assembly.RAST.CDS.1596)

18. ATP:adenosine 5'-phosphotransferase (rxn00134_c0), EC 2.7.1.74, 2.7.1.20
   ATP + Adenosine → ADP + AMP + H+  (cytosol)

19. Inosine 5'-monophosphate phosphohydrolase (rxn00831_c0), EC 3.1.3.5, 3.1.3.99
   H2O + IMP → Phosphate + Inosine  (cytosol)
   Genes: (bin42.fa_assembly.RAST.CDS.99 and bin42.fa_assembly.RAST.CDS.99_mRNA) or (bin42.fa_assembly.RAST.CDS.1596_mRNA and bin42.fa_assembly.RAST.CDS.1596)

20. 5-carboxyamino-1-(5-phospho-D-ribosyl)imidazole carboxymutase (rxn05115_c0), EC 5.4.99.18
   5-phosphoribosyl-5-carboxyaminoimidazole ⇌ 5'-Phosphoribosyl-4-carboxy-5-aminoimidazole  (cytosol)
   Genes: bin42.fa_assembly.RAST.CDS.36 and bin42.fa_assembly.RAST.CDS.36_mRNA

21. 1-(5-Phosphoribosyl)-5-amino-4-carboxyimidazole:L-aspartate ligase (ADP-forming) (rxn03147_c0), EC 6.3.2.6
   ATP + L-Aspartate + 5'-Phosphoribosyl-4-carboxy-5-aminoimidazole → ADP + Phosphate + H+ + SAICAR  (cytosol)
   Genes: bin42.fa_assembly.RAST.CDS.878 and bin42.fa_assembly.RAST.CDS.878_mRNA

22. ADPribose ribophosphohydrolase (rxn00775_c0), EC 3.6.1.13, 3.6.1.53, 3.6.1.-, 3.6.1.21
   H2O + ADPribose → AMP + 2 H+ + ribose-5-phosphate  (cytosol)
   Genes: bin42.fa_assembly.RAST.CDS.1272 and bin42.fa_assembly.RAST.CDS.1272_mRNA

23. ATP:GTP 3'-diphosphotransferase (rxn00303_c0), EC 2.7.6.5
   ATP + GTP → AMP + 2 H+ + Guanosine 5'-triphosphate,3'-diphosphate  (cytosol)
   Genes: bin42.fa_assembly.RAST.CDS.1056

24. 2-(Formamido)-N1-(5-phosphoribosyl)acetamidine cyclo-ligase (ADP-forming) (rxn02937_c0), EC 6.3.3.1
   ATP + 5'-Phosphoribosylformylglycinamidine → ADP + Phosphate + H+ + AIR  (cytosol)
   Genes: bin42.fa_assembly.RAST.CDS.34_mRNA and bin42.fa_assembly.RAST.CDS.34

25. ATP:dAMP phosphotransferase (rxn01127_c0), EC 2.7.4.11, 2.7.4.3
   ATP + H+ + dAMP ⇌ ADP + dADP  (cytosol)
   Genes: bin42.fa_assembly.RAST.CDS.856_mRNA and bin42.fa_assembly.RAST.CDS.856

26. IMP:NAD+ oxidoreductase (rxn00834_c0), EC 1.1.1.205
   H2O + NAD + IMP ⇌ NADH + H+ + XMP  (cytosol)
   Genes: bin42.fa_assembly.RAST.CDS.1257

27. Xanthosine-5'-phosphate:L-glutamine amido-ligase (AMP-forming) (rxn00917_c0), EC 6.3.5.2
   H2O + ATP + L-Glutamine + XMP → PPi + AMP + L-Glutamate + 3 H+ + GMP  (cytosol)
   Genes: bin42.fa_assembly.RAST.CDS.1157 or bin42.fa_assembly.RAST.CDS.1157

28. Guanosine 5'-monophosphate phosphohydrolase (rxn00913_c0), EC 3.1.3.5
   H2O + GMP → Phosphate + Guanosine  (cytosol)
   Genes: (bin42.fa_assembly.RAST.CDS.99 and bin42.fa_assembly.RAST.CDS.99_mRNA) or (bin42.fa_assembly.RAST.CDS.1596_mRNA and bin42.fa_assembly.RAST.CDS.1596)

29. ATP:GMP phosphotransferase (rxn00239_c0), EC 2.7.4.8
   ATP + H+ + GMP → ADP + GDP  (cytosol)

30. Xanthosine 5'-phosphate phosphohydrolase (rxn01961_c0), EC 3.1.3.5
   H2O + XMP → Phosphate + Xanthosine  (cytosol)
   Genes: (bin42.fa_assembly.RAST.CDS.99 and bin42.fa_assembly.RAST.CDS.99_mRNA) or (bin42.fa_assembly.RAST.CDS.1596_mRNA and bin42.fa_assembly.RAST.CDS.1596)

31. 2'-Deoxyadenosine 5'-monophosphate phosphohydrolase (rxn01507_c0), EC 3.1.3.5
   H2O + dAMP → Phosphate + Deoxyadenosine  (cytosol)
   Genes: (bin42.fa_assembly.RAST.CDS.99 and bin42.fa_assembly.RAST.CDS.99_mRNA) or (bin42.fa_assembly.RAST.CDS.1596_mRNA and bin42.fa_assembly.RAST.CDS.1596)

32. 2'-Deoxyguanosine 5'-diphosphate:oxidized-thioredoxin 2'-oxidoreductase (rxn05233_c0), EC 1.17.4.1
   GDP + trdrd → H2O + dGDP + trdox  (cytosol)
   Genes: bin42.fa_assembly.RAST.CDS.1214 and bin42.fa_assembly.RAST.CDS.1048

33. ATP:carbamate phosphotransferase (rxn00114_c0), EC 2.7.2.2
   ATP + CO2 + NH3 ⇌ ADP + 2 H+ + Carbamoylphosphate  (cytosol)
   Genes: bin42.fa_assembly.RAST.CDS.978 and bin42.fa_assembly.RAST.CDS.978_mRNA

34. 2'-Deoxyadenosine 5'-triphosphate:oxydized-thioredoxin 2'-oxidoreductase (rxn05232_c0), EC 1.17.4.2
   ATP + trdrd → H2O + dATP + trdox  (cytosol)
   Genes: bin42.fa_assembly.RAST.CDS.254 and bin42.fa_assembly.RAST.CDS.254_mRNA

35. rxn04457 (rxn04457_c0)
   5-Hydroxy-2-oxo-4-ureido-2,5-dihydro-1H-imidazole-5-carboxylate → CO2 + (R)-Allantoin  (cytosol)

36. ATP hydrolysis (rxn00062_c0), EC 3.6.3.47, 3.6.3.4, 3.6.3.3, 3.6.4.13, 3.6.3.17, 3.6.3.29, 3.6.3.21, 3.6.3.19, 3.6.3.20, 3.6.4.1, 3.6.3.5, 3.6.4.5, 3.6.3.18, 3.6.3.27, 3.6.3.14, 3.6.3.37, 3.6.3.46, 3.6.3.15, 3.6.4.7, 3.6.3.49, 3.6.3.30, 3.6.3.11, 3.6.3.28, 3.6.4.11, 3.6.4.6, 3.6.3.8, 3.6.3.38, 3.6.3.25, 3.6.3.41, 3.6.4.3, 3.6.3.48, 3.6.3.34, 3.6.3.10, 3.6.3.23, 3.6.3.50, 3.6.3.26, 3.6.3.31, 3.6.1.5, 3.6.3.33, 3.6.3.42, 3.6.3.1, 3.6.3.22, 3.6.3.32, 3.6.3.53, 3.6.3.24, 3.6.3.35, 3.6.4.4, 3.6.3.43, 3.6.3.44, 3.6.3.51, 3.6.3.39, 3.6.4.12, 3.6.3.16, 3.6.3.6, 3.6.4.10, 3.6.4.9, 3.6.4.2, 3.6.3.54, 3.6.1.3, 3.6.3.36, 3.6.1.15, 3.6.4.8, 3.6.3.12, 3.6.3.2, 3.6.3.55, 3.6.1.8, 3.6.3.52, 3.6.3.7, 3.6.3.40, 3.6.3.9
   ATP + H2O → ADP + Phosphate + H+  (cytosol)

37. ATP:GDP phosphotransferase (rxn00237_c0), EC 2.7.4.6
   ATP + GDP → ADP + GTP  (cytosol)

38. AMP aminohydrolase (rxn00130_c0), EC 3.5.4.17, 3.5.4.6
   NH3 + IMP → H2O + AMP + H+  (cytosol)

Genes: bin42.fa_assembly.RAST.CDS.319_mRNA, bin42.fa_assembly.RAST.CDS.1273_mRNA, bin42.fa_assembly.RAST.CDS.1273, bin42.fa_assembly.RAST.CDS.319, bin42.fa_assembly.RAST.CDS.1056, bin42.fa_assembly.RAST.CDS.856_mRNA, bin42.fa_assembly.RAST.CDS.856, bin42.fa_assembly.RAST.CDS.99, bin42.fa_assembly.RAST.CDS.99_mRNA, bin42.fa_assembly.RAST.CDS.1596_mRNA, bin42.fa_assembly.RAST.CDS.1596, bin42.fa_assembly.RAST.CDS.1157, bin42.fa_assembly.RAST.CDS.254, bin42.fa_assembly.RAST.CDS.254_mRNA, bin42.fa_assembly.RAST.CDS.35, bin42.fa_assembly.RAST.CDS.237, bin42.fa_assembly.RAST.CDS.237_mRNA, bin42.fa_assembly.RAST.CDS.35_mRNA, bin42.fa_assembly.RAST.CDS.878, bin42.fa_assembly.RAST.CDS.878_mRNA, bin42.fa_assembly.RAST.CDS.42, bin42.fa_assembly.RAST.CDS.36, bin42.fa_assembly.RAST.CDS.36_mRNA, bin42.fa_assembly.RAST.CDS.1272, bin42.fa_assembly.RAST.CDS.1272_mRNA, bin42.fa_assembly.RAST.CDS.43_mRNA, bin42.fa_assembly.RAST.CDS.43, bin42.fa_assembly.RAST.CDS.34_mRNA, bin42.fa_assembly.RAST.CDS.34, bin42.fa_assembly.RAST.CDS.1257, bin42.fa_assembly.RAST.CDS.1214, bin42.fa_assembly.RAST.CDS.1048, bin42.fa_assembly.RAST.CDS.978, bin42.fa_assembly.RAST.CDS.978_mRNA, bin42.fa_assembly.RAST.CDS.41_mRNA, bin42.fa_assembly.RAST.CDS.41